A KEGG organism pathway
Organism: Escherichia coli O157:H7 EDL933 (EHEC) (Prokaryotes > Bacteria > Enterobacteria > Escherichia)
Derived from the reference map by orthology, which does not show that the pathway is active here.

Reactions:
* 3-Oxo-OPC8-CoA => OPC6-CoA. OPC6-CoA + Acetyl-CoA <=> CoA + 3-Oxo-OPC8-CoA (R07891, EC 2.3.1.16). Catalysed by acetyl-CoA acyltransferase: Z3605, fadA (Z5366).
* 3-Oxo-OPC6-CoA => OPC4-CoA. OPC4-CoA + Acetyl-CoA <=> CoA + 3-Oxo-OPC6-CoA (R07895, EC 2.3.1.16). Catalysed by acetyl-CoA acyltransferase: Z3605, fadA.
* 3-Oxo-OPC4-CoA => (+)-7-Isojasmonic acid CoA. (+)-7-Isojasmonic acid CoA + Acetyl-CoA <=> CoA + 3-Oxo-OPC4-CoA (R07899, EC 2.3.1.16). Catalysed by acetyl-CoA acyltransferase: Z3605, fadA.
* Phosphatidylcholine => (9Z,12Z,15Z)-Octadecatrienoic acid. Phosphatidylcholine + H2O <=> 1-Acyl-sn-glycero-3-phosphocholine + (9Z,12Z,15Z)-Octadecatrienoic acid (R07859, EC 3.1.1.4). Catalysed by phospholipase A1/A2: pldA (Z5342).
* Phosphatidylcholine => (9Z,12Z,15Z)-Octadecatrienoic acid. Phosphatidylcholine + H2O <=> 2-Acyl-sn-glycero-3-phosphocholine + (9Z,12Z,15Z)-Octadecatrienoic acid (R07860, EC 3.1.1.32). Catalysed by phospholipase A1/A2: pldA.

The pathway described above: alpha-Linolenic acid metabolism - Escherichia coli O157:H7 EDL933 (EHEC)
KEGG pathway ece00592
Class: Metabolism > Lipid metabolism
